# De Novo Triacylglycerol Biosynthesis TG(18:1(11Z)/18:1(11Z)/18:2(9Z,12Z)) (SMP0096107, PW097130)

Organism: Drosophila melanogaster
Category: Metabolic

## Reactions
1. NADH + Dihydroxyacetone phosphate + Hydrogen Ion => NAD + Glycerol 3-phosphate; catalysed by Glycerol-3-phosphate dehydrogenase [NAD(+)], cytoplasmic (Gpdh)
2. Glycerol 3-phosphate + cis-Vaccenoyl-CoA => Coenzyme A + LPA(18:1(11Z)/0:0); catalysed by BcDNA.GH07066 (mino)
3. Transport: LPA(18:1(11Z)/0:0) [Mitochondrial Outer Membrane] => LPA(18:1(11Z)/0:0) [Endoplasmic Reticulum Membrane]
4. LPA(18:1(11Z)/0:0) + cis-Vaccenoyl-CoA => Coenzyme A + PA(18:1(11Z)/18:1(11Z)); catalysed by 1-acyl-sn-glycerol-3-phosphate acyltransferase (Agpat1)
5. Water + PA(18:1(11Z)/18:1(11Z)) => Phosphate + DG(18:1(11Z)/18:1(11Z)/0:0); catalysed by Phosphatidate phosphatase (wun)
6. Linoleoyl-CoA + DG(18:1(11Z)/18:1(11Z)/0:0) => Coenzyme A + TG(18:1(11Z)/18:1(11Z)/18:2(9Z,12Z)); catalysed by O-acyltransferase (CG8112)

## Linked pathways
Glycolysis via Dihydroxyacetone phosphate

## Proteins
Putative phosphatidate phosphatase (wun, Q9V576); BcDNA.GH07066 (mino, Q9Y137); O-acyltransferase (CG8112, Q8MYW9); 1-acyl-sn-glycerol-3-phosphate acyltransferase (Agpat1, Q9VYJ4); Glycerol-3-phosphate dehydrogenase [NAD(+)], cytoplasmic (Gpdh, Q9VML0)

## Metabolites
Coenzyme A; DG(18:1(11Z)/18:1(11Z)/0:0); Dihydroxyacetone phosphate; Glycerol 3-phosphate; Hydrogen Ion; LPA(18:1(11Z)/0:0); Linoleoyl-CoA; NAD; NADH; PA(18:1(11Z)/18:1(11Z)); Phosphate; TG(18:1(11Z)/18:1(11Z)/18:2(9Z,12Z)); Water; cis-Vaccenoyl-CoA

## Summary
A triglyceride (TG, triacylglycerol, TAG, or triacylglyceride) is an ester derived from glycerol and three fatty acids. Triglycerides are the main constituents of body fat in humans and other animals, as well as vegetable fat (Wikipedia). De novo biosynthesis of triglycerides is also known as the phosphatidic acid pathway. All membrane-localized enzymes are coloured dark green in the image. First, dihydroxyacetone phosphate (or glycerone phosphate) from glycolysis is used by the cytoplasmic enzyme glycerol-3-phosphate dehydrogenase [NAD(+)] to synthesize sn-glycerol 3-phosphate. Second, the mitochondrial outer membrane enzyme glycerol-3-phosphate acyltransferase esterifies an acyl-group to the sn-1 position of sn-glycerol 3-phosphate to form 1-acyl-sn-glycerol 3-phosphate (lysophosphatidic acid or LPA). The next three steps are localized to the endoplasmic reticulum membrane. The enzyme 1-acyl-sn-glycerol-3-phosphate acyltransferase converts LPA into phosphatidic acid (1,2-diacyl-sn-glycerol 3-phosphate) by esterifying an acyl-group to the sn-2 position of the glycerol backbone. Next, phosphatidate phosphatase catalyzes the conversion of phosphatidic acid into diacylglycerol. Last, the enzyme diacylglycerol O-acyltransferase synthesizes triacylglycerol from diacylglycerol and a fatty acyl-CoA.